bin8.mdl (vicru93/Community-scale-metabolic-modelling-in-AD): Ubiquinone and other terpenoid-quinone biosynthesis
Organism: an organism or community that the file does not name
11 reactions and 6 genes.
The model file names no subsystems; reactions are grouped by the subsystem or pathway that their identifiers have in BiGG, VMH, KEGG or MetaCyc, so a group may be only a fragment of its pathway.

1. L-Tyrosine:2-oxoglutarate aminotransferase, EC 2.6.1.9, 2.6.1.1, 2.6.1.5, 2.6.1.57
   2-Oxoglutarate + L-Tyrosine ⇌ L-Glutamate + p-hydroxyphenylpyruvate  (cytosol)
   Genes: bin8_IDBA_re-assembly_contigs.fa_assembly.RAST.CDS.1859 and bin8_IDBA_re-assembly_contigs.fa_assembly.RAST.CDS.564 and bin8_IDBA_re-assembly_contigs.fa_assembly.RAST.CDS.929 and bin8_IDBA_re-assembly_contigs.fa_assembly.RAST.CDS.929_mRNA and bin8_IDBA_re-assembly_contigs.fa_assembly.RAST.CDS.184_mRNA and bin8_IDBA_re-assembly_contigs.fa_assembly.RAST.CDS.184
   Rhea 15096; KEGG R00734; MetaNetX MNXR105000

2. chorismate pyruvate-lyase (4-hydroxybenzoate-forming), EC 4.1.3.40
   Chorismate → 4-Hydroxybenzoate + Pyruvate  (cytosol)
   Rhea 16506, 16508; KEGG R01302; MetaNetX MNXR96711

3. all-trans-octaprenyl-diphosphate:4-hydroxybenzoate 3-octaprenyltransferase, EC 2.5.1.-, 2.5.1.39
   4-Hydroxybenzoate + Farnesylfarnesylgeraniol → 3-Octaprenyl-4-hydroxybenzoate + PPi + H+  (cytosol)
   Rhea 27783, 27785; KEGG R05615; MetaNetX MNXR100566

4. 3-octaprenyl-4-hydroxybenzoate carboxy-lyase, EC 4.1.1.-
   H+ + 3-Octaprenyl-4-hydroxybenzoate → CO2 + 2-Octaprenylphenol  (cytosol)
   Rhea 27781, 27779; KEGG R04986; MetaNetX MNXR102201

5. Chorismate hydroxymutase, EC 5.4.4.2, 5.4.99.6
   Chorismate → Isochorismate  (cytosol)
   Rhea 18988; KEGG R01717; MetaNetX MNXR100784

6. 2-succinyl-5-enolpyruvyl-6-hydroxy-3-cyclohexene-1-carboxylate synthase, EC 2.2.1.9
   Isochorismate + 2-Oxoglutarate + H+ → CO2 + 2-Succinyl-5-enolpyruvyl-6-hydroxy-3-cyclohexene-1-carboxylate  (cytosol)
   Rhea 25594, 25596; KEGG R08165; MetaNetX MNXR115179, MNXR104329

7. 2-succinyl-6-hydroxy-2,4-cyclohexadiene-1-carboxylate synthase, EC 4.2.99.20
   2-Succinyl-5-enolpyruvyl-6-hydroxy-3-cyclohexene-1-carboxylate → SHCHC + Pyruvate  (cytosol)
   Rhea 25600, 25598; KEGG R08166; MetaNetX MNXR122756, MNXR111742

8. (1R,6R)-6-hydroxy-2-succinylcyclohexa-2,4-diene-1-carboxylate hydrolyase (2-succinylbenzoate-forming), EC 4.2.1.113
   SHCHC → H2O + Succinylbenzoate  (cytosol)
   Rhea 10197, 10199; KEGG R04031; MetaNetX MNXR108605

9. O-Succinylbenzoate:CoA ligase (AMP-forming), EC 6.2.1.26
   Succinylbenzoate + ATP + CoA → PPi + AMP + H+ + Succinylbenzoyl-CoA  (cytosol)
   Rhea 17010, 17012; KEGG R04030; MetaNetX MNXR104612, MNXR142014

10. O-Succinylbenzoyl-CoA 1,4-dihydroxy-2-naphthoate-lyase, EC 4.1.3.36
   Succinylbenzoyl-CoA → CoA + 1-4-Dihydroxy-2-naphthoate  (cytosol)
   Rhea 15528; KEGG R04150; MetaNetX MNXR142018, MNXR102012

11. S-adenosyl-L-methionine:3-(all-trans-octaprenyl)benzene-1,2-diol 2-O-methyltransferase, EC 2.1.1.222
   S-Adenosyl-L-methionine + 2-Octaprenyl-6-hydroxyphenol → S-Adenosyl-homocysteine + H+ + 2-Octaprenyl-6-methoxyphenol  (cytosol)
   Rhea 27771, 27773; KEGG R04988; MetaNetX MNXR102170